Amino acid metabolism: Valine, Leucine and Isoleucine biosynthesis in an organism or community that the file does not name
Subsystem of SRR9275525.asm1 (Gibbons-Lab/2021_microbiome_course_data), a genome-scale metabolic model of an organism or community that the file does not name. It holds 3 reactions and 3 genes.
The model file names no subsystems; reactions are grouped by the subsystem or pathway that their identifiers have in BiGG, VMH, KEGG or MetaCyc, so a group may be only a fragment of its pathway.

reaction | equation | compartment | EC | gene rule | PMID
Acetolactate synthase (step 2) | 2-(alpha-Hydroxyethyl)thiamine diphosphate + Pyruvate -> (S)-2-Acetolactate + Thiamine diphosphate | cytosol | - | k141_14_137 or k141_14_138 | -
Ketol-acid reductoisomerase | (S)-2-Aceto-2-hydroxybutanoate -> (R)-3-Hydroxy-3-methyl-2-oxopentanoate | cytosol | - | k141_29_5 | -
Ketol-acid reductoisomerase, (R)-2,3-Dihydroxy-3-methylpentanoate forming | (R)-3-Hydroxy-3-methyl-2-oxopentanoate + H+ + Nicotinamide adenine dinucleotide phosphate - reduced -> (R)-2,3-Dihydroxy-3-methylpentanoate + Nicotinamide adenine dinucleotide phosphate | cytosol | - | k141_29_5 | -

Genes: k141_14_137, k141_14_138, k141_29_5